A KEGG organism pathway
Organism: Bacillus sp. OxB-1 (Prokaryotes > Bacteria > Bacilli > Bacillus)
The steps and any description are KEGG's general ones. This genome's genes are matched to them by orthology.

[Reactions]
* Chloroacetic acid => Glycolate. Chloroacetic acid + H2O <=> Glycolate + Hydrochloric acid (R05287, EC 3.8.1.2). Catalysed by 2-haloacid dehalogenase: OXB_2199.
* 4-Chlorocatechol => 3-Chloro-cis,cis-muconate. 4-Chlorocatechol + Oxygen <=> 3-Chloro-cis,cis-muconate (R04258, EC 1.13.11.1). Catalysed by catechol 1,2-dioxygenase: OXB_2685.
* 3-Chloro-cis,cis-muconate => Protoanemonin. 3-Chloro-cis,cis-muconate <=> Protoanemonin + Hydrochloric acid + CO2 (R05390, EC 5.5.1.1). Catalysed by muconate cycloisomerase: OXB_2692.
* 4-Chlorocatechol => 5-Chloro-2-hydroxymuconic semialdehyde. 4-Chlorocatechol + Oxygen <=> 5-Chloro-2-hydroxymuconic semialdehyde (R05406, EC 1.13.11.2). Catalysed by catechol 2,3-dioxygenase: OXB_0861.
* Tetrachlorocatechol => Tetrachloro-cis,cis-muconate. Tetrachlorocatechol + Oxygen <=> Tetrachloro-cis,cis-muconate (R09134, EC 1.13.11.1). Catalysed by catechol 1,2-dioxygenase: OXB_2685.

The pathway described above: Chlorocyclohexane and chlorobenzene degradation - Bacillus sp. OxB-1
KEGG pathway baco00361
Class: Metabolism > Xenobiotics biodegradation and metabolism
